cyclopropane fatty acid (CFA) biosynthesis in an organism or community that the file does not name
Subsystem of GCA_002959915.1 (dienerlab/2026_strain_course), a genome-scale metabolic model of an organism or community that the file does not name. It holds 5 reactions and 1 gene.

1. S-Adenosyl-L-methionine:unsaturated-phospholipid methyltransferase (cyclizing) (rxn06373_c0), EC 2.1.1.79
   S-Adenosyl-L-methionine + Phospholipid olefinic fatty acid => H+ + S-Adenosyl-homocysteine + Phospholipid cyclopropane fatty acid  (cytosol)
   Genes: PPDE01000001_1_93

2. cyclopropane fatty acid synthase (Phosphatidylethanolamine, n-C16:0) (rxn08206_c0), EC 2.1.1.79
   2 S-Adenosyl-L-methionine + phosphatidylethanolamine dihexadec-9enoyl => 3 H+ + 2 S-Adenosyl-homocysteine + cyclopropane phosphatidylethanolamine dihexadec-9,10-cyclo-anoyl  (cytosol)
   Genes: PPDE01000001_1_93

3. cyclopropane fatty acid synthase (Phosphatidylglycerol, n-C16:0) (rxn08207_c0), EC 2.1.1.79
   2 S-Adenosyl-L-methionine + Phosphatidylglycerol dihexadec-9-enoyl => 2 H+ + 2 S-Adenosyl-homocysteine + cyclopropane phosphatidylglycerol dihexadec-9,10-cyclo-anoyl  (cytosol)
   Genes: PPDE01000001_1_93

4. cyclopropane fatty acid synthase (Phosphatidylethanolamine, n-C18:0) (rxn08208_c0), EC 2.1.1.79
   2 S-Adenosyl-L-methionine + phosphatidylethanolamine dioctadec-11-enoyl => 3 H+ + 2 S-Adenosyl-homocysteine + cyclopropane phosphatidylethanolamine dioctadec-11,12-cyclo-anoyl  (cytosol)
   Genes: PPDE01000001_1_93

5. cyclopropane fatty acid synthase (Phosphatidylglycerol, n-C18:0) (rxn08209_c0), EC 2.1.1.79
   2 S-Adenosyl-L-methionine + Phosphatidylglycerol dioctadec-11-enoyl => 2 H+ + 2 S-Adenosyl-homocysteine + cyclopropane phosphatidylglycerol dioctadec-11,12-cyclo-anoyl  (cytosol)
   Genes: PPDE01000001_1_93